EMBL GEMs Facklamia hominis CCUG 36813: Exchange and demand reactions
Organism: Facklamia hominis CCUG 36813
126 reactions.

Boundary reactions, extracellular space, both ways: D-Glucose; H2O; 2',3'-Cyclic AMP; 2',3'-Cyclic CMP; 2',3'-Cyclic GMP; 2',3'-Cyclic UMP; Meso-2,6-Diaminoheptanedioate; H+; 2-Oxobutanoate; 2-Phosphoglycolate; L-Leucine; 3'-AMP; L-alanine-D-glutamate-meso-2,6-diaminoheptanedioate; 4-Aminobenzoate; L-Alanine; Chloride; L-Arabinose; L Arabinitol; Acetaldehyde; Acetate; Phosphate; Riboflavin; R Acetoin; Adenosine; Ammonium; 2-Oxoglutarate; L-Malate; D-Alanyl-D-alanine; L-Cysteine; D-Alanine; L-Glutamine; Glycine; L-Threonine; L-Arginine; Cys-Gly; Maltotriose; N-Acetyl-D-glucosamine(anhydrous)N-Acetylmuramic acid; D Arabinose; Fe3+; L-Lysine; Ornithine; Potassium; R R 2 3 Butanediol; Butyrate (n-C4:0); Benzoate; Calcium; Cellulose (n=6 repeating units); Citrate; Magnesium; Mn2+; Co2+; Zinc; Succinate; Formate; CO2; Coenzyme A; Cytosine; Cu2+; O2; L-Glutamate; Decanoate (n-C10:0); Dihydroxyacetone; Deoxyribose; D-Serine; Ethanesulfonate; Fe2+; Enterochelin; Fe-enterobactin; Folate; Fumarate; D-Galactose; Beta D-Galactose; Galactitol; D-Glucuronate; Glycerol 3-phosphate; Glycolate; Glycerol; Guanine; Hydrogen sulfide; L-Histidine; Hypoxanthine; Hexanoate (n-C6:0); Indole 3 acetaldehyde; L-Isoleucine; Lactose; L-Lactate; D-Mannose 1-phosphate; Two linked disacharide pentapeptide murein units (uncrosslinked, middle of chain); Two disacharide linked murein units, pentapeptide crosslinked tetrapeptide (A2pm->D-ala) (middle of chain); Two disacharide linked murein units, pentapeptide corsslinked tripeptide (A2pm->A2pm) (middle of chain); Three linked disacharide pentapeptide murein units (uncrosslinked, middle of chain); Three disacharide linked murein units (pentapeptide crosslinked tetrapeptide (A2pm->D-ala) tetrapeptide corsslinked tetrapeptide (A2pm->D-ala)) (middle of chain); Two disacharide linked murein units, tetrapeptide corsslinked tetrapeptide (A2pm->D-ala) (middle of chain); Three disacharide linked murein units (tetrapeptide crosslinked tetrapeptide (A2pm->D-ala) & tetrapeptide corsslinked tetrapeptide (A2pm->D-ala)) (middle of chain); Two linked disacharide pentapeptide and tetrapeptide murein units (uncrosslinked, middle of chain); Two linked disacharide tetrapeptide murein units (uncrosslinked, middle of chain); Two linked disacharide tetrapeptide and tripeptide murein units (uncrosslinked, middle of chain); Two linked disacharide pentapeptide and tripeptide murein units (uncrosslinked, middle of chain); Melibiose; L-Methionine; Undecaprenyl-diphospho-N-acetylmuramoyl-(N-acetylglucosamine)-L-ala-D-glu-meso-2,6-diaminopimeloyl-D-ala-D-ala; Undecaprenyl diphosphate; Nicotinate; Nitrite; Nitrate; Uridine; Orotate; Phenylacetic acid; (R)-Pantothenate; Putrescine; Pullulan (n=1200 repeat units, alpha-1,4 and alph-1,6 bounds); Sulfate; L-Tryptophan; L-Tyrosine; L-Valine; Spermidine; Salmochelin-S4-Fe-III; Salmochelin-S4; Sulfur; Thiamin; Undecaprenyl phosphate; Uracil; Xanthine.
Boundary reactions, cytosol, leaves the system: 5'-deoxyribose; Lipoate (protein bound); (2R,4S)-2-methyl-2,3,3,4-tetrahydroxytetrahydrofuran.